Path2Models BMID000000140993: Thiamine metabolism
Organism: Planctomyces brasiliensis (strain ATCC 49424 / DSM 5305 / JCM 21570 / NBRC 103401 / IFAM 1448)
9 reactions and 10 genes.
The model assigns no subsystems; reactions are grouped by the KEGG pathway of their KEGG reaction, so a group may be only a fragment of its pathway. Arrows are two-way because the pipeline did not curate directions.

1. glycine oxidase, EC 1.4.3.19
   2-iminoacetate <=> glycine  (intracellular)
   Genes: Plabr_2608

2. L-cysteine:[ThiI] sulfurtransferase, EC 2.8.1.7
   L-cysteine zwitterion + [Enzyme]-cysteine <=> L-alanine zwitterion + [Enzyme]-S-sulfanylcysteine  (intracellular)
   Genes: Plabr_0861 or Plabr_4621

3. R03472
   4-amino-5-hydroxymethyl-2-methylpyrimidine <=> 5-amino-1-(5-phosphonato-D-ribosyl)imidazol-3-ium  (intracellular)
   Genes: Plabr_0481

4. 2-methyl-4-amino-5-hydroxymethylpyrimidine-diphosphate:4-methyl-5-(2-phosphoethyl)-thiazole 2-methyl-4-aminopyridine-5-methenyltransferase, EC 2.5.1.3
   H(+) + 2-Methyl-4-amino-5-hydroxymethylpyrimidine diphosphate + 4-methyl-5-(2-phosphonatooxyethyl)thiazole(2-) <=> diphosphate(3-) + thiamine(1+) monophosphate(2-)  (intracellular)
   Genes: Plabr_4061 or MetaCyc_GH5Q_4106_MONOMER

5. ATP:thiamin-phosphate phosphotransferase, EC 2.7.4.16
   ATP + thiamine(1+) monophosphate(2-) <=> ADP + Thiamine diphosphate  (intracellular)
   Genes: Plabr_2354 or MetaCyc_GH5Q_2387_MONOMER

6. Thiamin diphosphate phosphohydrolase, EC 3.6.1.15
   H2O + Thiamine diphosphate <=> H(+) + thiamine(1+) monophosphate(2-) + phosphate  (intracellular)
   Genes: Plabr_2354

7. 1-Deoxy-D-xylulose-5-phosphate pyruvate-lyase (carboxylating), EC 2.2.1.7
   H(+) + pyruvate + D-glyceraldehyde 3-phosphate <=> CO(2) + 1-deoxy-D-xylulose 5-phosphate(2-)  (intracellular)
   Genes: Plabr_2603 or MetaCyc_GH5Q_2637_MONOMER

8. 2-(2-carboxy-4-methylthiazol-5-yl)ethyl phosphate isomerase, EC 5.3.99.10
   2-(2-carboxy-4-methylthiazol-5-yl)ethyl phosphate <=> (R,Z)- 2-(2-carboxy-4-methylthiazol-5(2H)-ylidene)ethyl phosphate  (intracellular)

9. ATP:4-methyl-5-(2-hydroxyethyl)-thiazole 2-phosphotransferase, EC 2.7.1.50
   H(+) + ADP + 4-methyl-5-(2-phosphonatooxyethyl)thiazole(2-) <=> ATP + 5-(2-hydroxyethyl)-4-methylthiazole  (intracellular)
   Genes: MetaCyc_GH5Q_4106_MONOMER

Genes: Plabr_2354, MetaCyc_GH5Q_2387_MONOMER, Plabr_2608, Plabr_0861, Plabr_4621, Plabr_0481, Plabr_4061, MetaCyc_GH5Q_4106_MONOMER, Plabr_2603, MetaCyc_GH5Q_2637_MONOMER